One subsystem of AGORA2 Fusobacterium nucleatum subsp vincentii 3 1 27, a genome-scale metabolic model of Fusobacterium nucleatum subsp vincentii 3 1 27, version 2.01: 22 reactions and 20 genes.

1. Acetyl Coenzyme A Synthetase, EC 6.2.1.1
   Acetate + ATP + CoA => Acetyl-CoA + AMP + Diphosphate  (cytosol)
   Genes: 469602.3.peg.1098

2. alcohol dehydrogenase (ethanol), EC 1.1.1.1, 1.1.1.71
   Ethanol + NAD+ <=> Acetaldehyde + H+ + NADH  (cytosol)
   Genes: 469602.3.peg.1293

3. Enolase, EC 4.2.1.11
   D-Glycerate 2-phosphate <=> H2O + Phosphoenolpyruvate  (cytosol)
   Genes: 469602.3.peg.134

4. Pyruvate Kinase, EC 2.7.1.40
   ADP + H+ + Phosphoenolpyruvate => ATP + Pyruvate  (cytosol)
   Genes: 469602.3.peg.135

5. L-Lactate Dehydrogenase, EC 1.1.1.27
   L-lactate + NAD+ <=> H+ + NADH + Pyruvate  (cytosol)
   Genes: 469602.3.peg.792

6. Pyruvate,phosphate dikinase., EC 2.7.9.1
   ATP + phosphate + Pyruvate => AMP + H+ + Phosphoenolpyruvate + Diphosphate  (cytosol)
   Genes: 469602.3.peg.1160

7. fructose-1-phosphate kinase, EC 2.7.1.56
   ATP + D-Fructose 1-phosphate => ADP + D-Fructose 1,6-bisphosphate + H+  (cytosol)
   Genes: 469602.3.peg.1788

8. Fructose-Bisphosphate Aldolase, EC 4.1.2.13
   D-Fructose 1,6-bisphosphate <=> Dihydroxyacetone phosphate + Glyceraldehyde 3-phosphate  (cytosol)
   Genes: 469602.3.peg.1872

9. Triose-Phosphate Isomerase, EC 5.3.1.1
   Dihydroxyacetone phosphate <=> Glyceraldehyde 3-phosphate  (cytosol)
   Genes: 469602.3.peg.2006

10. Glyceraldehyde-3-Phosphate Dehydrogenase, EC 1.2.1.12, 1.2.1.59
   Glyceraldehyde 3-phosphate + NAD+ + phosphate <=> 3-Phospho-D-glyceroyl phosphate + H+ + NADH  (cytosol)
   Genes: 469602.3.peg.775

11. Phosphoglycerate Kinase, EC 2.7.2.3
   3-Phospho-D-glycerate + ATP <=> 3-Phospho-D-glyceroyl phosphate + ADP  (cytosol)
   Genes: 469602.3.peg.776

12. Fructose-Bisphosphatase, EC 3.1.3.11
   D-Fructose 1,6-bisphosphate + H2O => D-Fructose 6-phosphate + phosphate  (cytosol)
   Genes: 469602.3.peg.1159 or 469602.3.peg.801

13. beta-D-Glucose 6-phosphate ketol-isomerase, EC 5.3.1.9
   beta-D-glucose 6-phosphate <=> D-Fructose 6-phosphate  (cytosol)
   Genes: 469602.3.peg.216

14. Phosphofructokinase, EC 2.7.1.11
   ATP + D-Fructose 6-phosphate => ADP + D-Fructose 1,6-bisphosphate + H+  (cytosol)
   Genes: 469602.3.peg.1971

15. Glucose-6-Phosphate Isomerase, EC 5.3.1.9
   D-Glucose 6-phosphate <=> D-Fructose 6-phosphate  (cytosol)
   Genes: 469602.3.peg.216

16. aldose 1-epimerase (glucose), reversible, EC 5.1.3.3
   beta D-glucose <=> D-glucose  (cytosol)
   Genes: 469602.3.peg.1589

17. glucose-1-phosphate adenylyltransferase, EC 2.7.7.27
   ATP + D-Glucose 1-phosphate + H+ => ADP alpha-D-glucoside(2-) + Diphosphate  (cytosol)
   Genes: 469602.3.peg.1095 and 469602.3.peg.1096

18. pyruvate dehydrogenase (dihydrolipoamide dehydrogenase), EC 1.8.1.4
   dihydrolipoamide + NAD+ => H+ + lipoamide + NADH  (cytosol)
   Genes: 469602.3.peg.1139

19. Phosphofructokinase, EC 2.7.1.11
   ATP + D-Tagatose 6-phosphate => ADP + H+ + D-Tagatose 1,6-biphosphate  (cytosol)
   Genes: 469602.3.peg.1788 or 469602.3.peg.1971

20. Phosphoglycerate Mutase, EC 5.4.2.1, 5.4.2.11, 5.4.2.12
   D-Glycerate 2-phosphate <=> 3-Phospho-D-glycerate  (cytosol)
   Genes: 469602.3.peg.1225

21. Phosphoglucomutase, EC 5.4.2.2, 5.4.2.5, 5.4.2.8
   D-Glucose 1-phosphate <=> D-Glucose 6-phosphate  (cytosol)

22. alpha-D-Glucose 6-phosphate ketol-isomerase, EC 5.3.1.9
   D-Glucose 6-phosphate <=> beta-D-glucose 6-phosphate  (cytosol)
   Genes: 469602.3.peg.216

Subsystem: Glycolysis/gluconeogenesis